One subsystem of Lactobacillus farciminis KCTC 3681 = DSM 20184 (Tjmoutinho/Lactobacillus), a genome-scale metabolic model of Companilactobacillus farciminis KCTC 3681 = DSM 20184: 11 reactions and 8 genes.
The model file names no subsystems; reactions are grouped by the subsystem or pathway that their identifiers have in BiGG, VMH, KEGG or MetaCyc, so a group may be only a fragment of its pathway.

1. 5-methyltetrahydrofolate:NADP+ oxidoreductase, EC 1.5.1.20
   NADP + 5-Methyltetrahydrofolate <-> NADPH + H+ + 5-10-Methylenetetrahydrofolate  (cytosol)
   Genes: 936140_._5_._peg_._1105

2. 5,10-methylenetetrahydrofolate:NADP+ oxidoreductase, EC 1.5.1.5
   NADP + 5-10-Methylenetetrahydrofolate <-> NADPH + 5-10-Methenyltetrahydrofolate  (cytosol)
   Genes: 936140_._5_._peg_._1414 and 936140_._5_._peg_._1414

3. 5,10-Methenyltetrahydrofolate 5-hydrolase(decyclizing), EC 3.5.4.9
   H2O + 5-10-Methenyltetrahydrofolate <-> H+ + 10-Formyltetrahydrofolate  (cytosol)
   Genes: 936140_._5_._peg_._49 or (936140_._5_._peg_._1414 and 936140_._5_._peg_._1414)

4. Formate:tetrahydrofolate ligase (ADP-forming), EC 6.3.4.3
   ATP + Formate + Tetrahydrofolate <-> ADP + Phosphate + 10-Formyltetrahydrofolate  (cytosol)
   Genes: 936140_._5_._peg_._49

5. rxn03005, EC 2.1.2.2
   2 H+ + Tetrahydrofolate + N-Formyl-GAR <-> H2O + 5-10-Methenyltetrahydrofolate + GAR  (cytosol)
   Genes: 936140_._5_._peg_._1470

6. S-Aminomethyldihydrolipoylprotein:(6S)-tetrahydrofolate aminomethyltransferase (ammonia-forming), EC 2.1.2.10
   H2O + 5-10-Methenyltetrahydrofolate <-> H+ + 5-Formyltetrahydrofolate  (cytosol)
   Genes: 936140_._5_._peg_._1470

7. 5-Formyltetrahydrofolate:L-glutamate N-formiminotransferase, EC 2.1.2.5
   L-Glutamate + 5-Formyltetrahydrofolate <-> H+ + Tetrahydrofolate + N-Formyl-L-glutamate  (cytosol)
   Genes: 936140_._5_._peg_._1424

8. 5,6,7,8-Tetrahydrofolate:NADP+ oxidoreductase, EC 1.5.1.3
   NADP + Tetrahydrofolate <-> NADPH + H+ + Dihydrofolate  (cytosol)
   Genes: 936140_._5_._peg_._115 or 936140_._5_._peg_._712

9. Dihydrofolate:NADP+ oxidoreductase, EC 1.5.1.3
   NADP + Dihydrofolate <-> NADPH + H+ + Folate  (cytosol)
   Genes: 936140_._5_._peg_._115 or 936140_._5_._peg_._712

10. 5-Formyltetrahydrofolate cyclo-ligase (ADP-forming), EC 6.3.3.2
   ATP + 5-Formyltetrahydrofolate -> ADP + Phosphate + 5-10-Methenyltetrahydrofolate  (cytosol)
   Genes: 936140_._5_._peg_._530

11. 5-methyltetrahydrofolate:NAD+ oxidoreductase, EC 1.5.1.20
   NAD + 5-Methyltetrahydrofolate <-> NADH + H+ + 5-10-Methylenetetrahydrofolate  (cytosol)
   Genes: 936140_._5_._peg_._1105

Genes: 936140_._5_._peg_._1105, 936140_._5_._peg_._1414, 936140_._5_._peg_._1424, 936140_._5_._peg_._49, 936140_._5_._peg_._530, 936140_._5_._peg_._1470, 936140_._5_._peg_._115, 936140_._5_._peg_._712

Subsystem: One carbon pool by folate